One subsystem of v4.1.2 (Halion1/dFBA-Y.lipo), a genome-scale metabolic model of Yarrowia lipolytica: 11 reactions and 11 genes.

1. methionyl-tRNA synthetase, EC 6.1.1.10
   ATP + L-methionine + tRNA(Met), mitchondrial → AMP + diphosphate + Met-tRNA(Met)  (mitochondrion)
   Genes: YALI0D03619g
   Evidence: PMID 2645139
   KEGG R03659
   Note: Reaction included due to orthology and bidirectional BLAST with S. cerevisiae gene, added by getModelFromHomology

2. sulfate adenylyltransferase, EC 2.7.7.4
   ATP + H+ + sulphate → 5'-adenylyl sulfate + diphosphate  (cytoplasm)
   Genes: YALI0B08184g
   Evidence: PMID 197388
   KEGG R00529
   Note: Reaction included due to orthology and bidirectional BLAST with S. cerevisiae gene, added by getModelFromHomology

3. thioredoxin reductase (NADPH), EC 1.8.1.9
   H+ + NADPH + TRX1 disulphide → NADP(+) + TRX1  (cytoplasm)
   Genes: YALI0D27126g and YALI0E19448g
   KEGG R02016
   Note: Reaction included due to orthology and bidirectional BLAST with S. cerevisiae gene, added by getModelFromHomology, manual curated grRules

4. thioredoxin reductase (NADPH), EC 1.8.1.7, 1.8.1.9
   H+ + NADPH + TRX1 disulphide → NADP(+) + TRX1  (mitochondrion)
   Genes: (YALI0F01496g and YALI0D27126g) or (YALI0F01496g and YALI0E18029g)
   Evidence: PMID 15701801
   KEGG R02016
   Note: Reaction included due to orthology and bidirectional BLAST with S. cerevisiae gene, added by getModelFromHomology, manual curated grRules

5. 5-methyltetrahydropteroyltriglutamate-homocysteine S-methyltransferase, EC 2.1.1.14
   5-methyltetrahydropteroyltri-L-glutamic acid + L-homocysteine → L-methionine + tetrahydropteroyltri-L-glutamic acid  (cytoplasm)
   Genes: YALI0E12683g
   Evidence: PMID 3542720
   KEGG R04405
   Note: Reaction included due to orthology and bidirectional BLAST with S. cerevisiae gene, added by getModelFromHomology

6. methionyl-tRNA synthetase, EC 6.1.1.10
   ATP + L-methionine + tRNA(Met) → AMP + diphosphate + Met-tRNA(Met)  (cytoplasm)
   Genes: YALI0F29843g
   Evidence: PMID 6304034
   KEGG R03659
   Note: Reaction included due to orthology and bidirectional BLAST with S. cerevisiae gene, added by getModelFromHomology

7. cystathionine b-lyase, EC 4.4.1.8
   H2O + L-cystathionine → ammonium + L-homocysteine + pyruvate  (cytoplasm)
   Genes: YALI0D00605g
   Evidence: PMID 10922376
   Note: Reaction included due to orthology and bidirectional BLAST with S. cerevisiae gene, added by getModelFromHomology

8. methionine synthase, EC 2.1.1.14
   5-methyltetrahydrofolate + L-homocysteine → H+ + L-methionine + THF  (cytoplasm)
   Genes: YALI0E12683g
   Evidence: PMID 16083849
   KEGG R00946
   Note: Reaction included due to orthology and bidirectional BLAST with S. cerevisiae gene, added by getModelFromHomology

9. cystathionine g-lyase, EC 4.4.1.1
   H2O + L-cystathionine → 2-oxobutanoate + ammonium + L-cysteine  (cytoplasm)
   Genes: YALI0D00605g or YALI0F05874g
   Evidence: PMID 1577698

10. cystathionine gamma-synthase, EC 2.5.1.48
   L-cysteine + O-acetyl-L-homoserine → acetate + H+ + L-cystathionine  (cytoplasm)
   Genes: YALI0D17402g
   Evidence: PMID 10821189
   KEGG R03217
   Note: Reaction included due to orthology and bidirectional BLAST with S. cerevisiae gene, added by getModelFromHomology

11. O-succinylhomoserine lyase (L-cysteine), EC 4.4.1.1
   L-cysteine + O-succinyl-L-homoserine ⇌ H+ + L-cystathionine + succinate  (cytoplasm)
   Genes: YALI0D00605g or YALI0F05874g
   Evidence: PMID 8511969
   KEGG R03260

Subsystem: Selenocompound metabolism